# Cardiolipin Biosynthesis CL(16:1(9Z)/16:1(9Z)/16:1(9Z)/20:3(11Z,14Z,17Z)) (SMP0209747)

Organism: Homo sapiens
Category: Metabolic

## Summary
Cardiolipin (CL) is an important component of the inner mitochondrial membrane where it constitutes about 20% of the total lipid composition. It is essential for the optimal function of numerous enzymes that are involved in mitochondrial energy metabolism (Wikipedia). Cardiolipin biosynthesis occurs mainly in the mitochondria, but there also exists an alternative synthesis route for CDP-diacylglycerol that takes place in the endoplasmic reticulum. This second route may supplement this pathway. All membrane-localized enzymes are coloured dark green in the image. First, dihydroxyacetone phosphate (or glycerone phosphate) from glycolysis is used by the cytosolic enzyme glycerol-3-phosphate dehydrogenase [NAD(+)] to synthesize sn-glycerol 3-phosphate. Second, the mitochondrial outer membrane enzyme glycerol-3-phosphate acyltransferase esterifies an acyl-group to the sn-1 position of sn-glycerol 3-phosphate to form 1-acyl-sn-glycerol 3-phosphate (lysophosphatidic acid or LPA). Third, the enzyme 1-acyl-sn-glycerol-3-phosphate acyltransferase converts LPA into phosphatidic acid (PA or 1,2-diacyl-sn-glycerol 3-phosphate) by esterifying an acyl-group to the sn-2 position of the glycerol backbone. PA is then transferred to the inner mitochondrial membrane to continue cardiolipin synthesis. Fourth, magnesium-dependent phosphatidate cytidylyltransferase catalyzes the conversion of PA into CDP-diacylglycerol. Fifth, CDP-diacylglycerol--glycerol-3-phosphate 3-phosphatidyltransferase synthesizes phosphatidylglycerophosphate (PGP). Sixth, phosphatidylglycerophosphatase and protein-tyrosine phosphatase dephosphorylates PGP to form phosphatidylglycerol (PG). Last, cardiolipin synthase catalyzes the synthesis of cardiolipin by transferring a phosphatidyl group from a second CDP-diacylglycerol to PG. It requires a divalent metal cation cofactor.

## References
PMID 16678169, PMID 21173190, PMID 22409430, PMID 18238778, PMID 16460752, PMID 24549054, PMID 7772607, PMID 14702039, PMID 17974005